One subsystem of Path2Models BMID000000141417, a genome-scale metabolic model of Chlorobium chlorochromatii (strain CaD3): 11 reactions and 18 genes.
The model assigns no subsystems; reactions are grouped by the KEGG pathway of their KEGG reaction, so a group may be only a fragment of its pathway. Arrows are two-way because the pipeline did not curate directions.

- ATP + 5-phosphoribosyl diphosphate <=> diphosphate(3-) + 1-(5-phospho-D-ribosyl)-ATP in the intracellular. 1-(5-phospho-D-ribosyl)-ATP:diphosphate phospho-alpha-D-ribosyl-transferase (EC 2.4.2.17), encoded by Cag_0211 or MetaCyc_GHBW_219_MONOMER.
- H(+) + diphosphate(3-) + 1-(5-phosphoribosyl)-5'-AMP <=> 1-(5-phospho-D-ribosyl)-ATP + H2O in the intracellular. Phosphoribosyl-ATP pyrophosphohydrolase (EC 3.6.1.31), encoded by MetaCyc_GHBW_574_MONOMER.
- 3-(imidazol-4-yl)-2-oxopropyl phosphate(2-) + L-glutamate <=> L-histidinol phosphate(1-) + 2-oxoglutarate in the intracellular. 5-Amino-2-oxopentanoate:2-oxoglutarate aminotransferase (EC 2.6.1.9), encoded by Cag_1086 or MetaCyc_GHBW_1093_MONOMER.
- L-histidinol(1+) + phosphate <=> L-histidinol phosphate(1-) + H2O in the intracellular. L-Histidinol-phosphate phosphohydrolase (EC 3.1.3.15), encoded by MetaCyc_GHBW_1822_MONOMER.
- 3-(imidazol-4-yl)-2-oxopropyl phosphate(2-) + H2O <=> D-erythro-1-(imidazol-4-yl)glycerol 3-phosphate(2-) in the intracellular. D-erythro-1-(Imidazol-4-yl)glycerol 3-phosphate hydro-lyase (EC 4.2.1.19), encoded by Cag_1533 or MetaCyc_GHBW_1545_MONOMER.
- H(+) + D-erythro-1-(imidazol-4-yl)glycerol 3-phosphate(2-) + 5-amino-1-(5-phospho-D-ribosyl)imidazole-4-carboxamide(2-) + L-glutamate <=> 5-[(5-phospho-1-deoxy-D-ribulos-1-ylimino)methylamino]-1-(5-phospho-D-ribosyl)imidazole-4-carboxamide + L-glutamine zwitterion in the intracellular. R04558 (EC 2.4.2.-, 4.1.3.-), encoded by Cag_0442 or Cag_0539 or MetaCyc_GHBW_554_MONOMER.
- 1-(5-phospho-D-ribosyl)-5-[(5-phospho-D-ribosylamino)methylideneamino]imidazole-4-carboxamide(4-) <=> 5-[(5-phospho-1-deoxy-D-ribulos-1-ylimino)methylamino]-1-(5-phospho-D-ribosyl)imidazole-4-carboxamide in the intracellular. N-(5'-Phospho-D-ribosylformimino)-5-amino-1- (5''-phospho-D-ribosyl)-4-imidazolecarboxamide ketol-isomerase (EC 5.3.1.16), encoded by Cag_0540 or MetaCyc_GHBW_451_MONOMER or MetaCyc_GHBW_555_MONOMER.
- 1-(5-phospho-D-ribosyl)-5-[(5-phospho-D-ribosylamino)methylideneamino]imidazole-4-carboxamide(4-) <=> 1-(5-phosphoribosyl)-5'-AMP + H2O in the intracellular. 1-(5-phospho-D-ribosyl)-AMP 1,6-hydrolase (EC 3.5.4.19), encoded by Cag_0559 or MetaCyc_GHBW_574_MONOMER.
- H2O + 1-methylimidazole-4-acetaldehyde + NAD(+) <=> H(+) + H(+) + NADH(2-) + 3-Methylimidazoleacetic acid in the intracellular. 3-Methylimidazole acetaldehyde:NAD+ oxidoreductase (EC 1.2.1.5), encoded by Cag_1754.
- H2O + L-histidinal + NAD(+) <=> 2 H(+) + NADH(2-) + L-histidine zwitterion in the intracellular. L-histidinal:NAD+ oxidoreductase (EC 1.1.1.23), encoded by Cag_1289 or MetaCyc_GHBW_1304_MONOMER.
- H(+) + NADH(2-) + L-histidinal <=> L-histidinol(1+) + NAD(+) in the intracellular. L-Histidinol:NAD+ oxidoreductase (EC 1.1.1.23), encoded by Cag_1289 or MetaCyc_GHBW_1304_MONOMER.

Subsystem: Histidine metabolism